Chlorocyclohexane and chlorobenzene degradation in Pyrococcus furiosus (strain ATCC 43587 / DSM 3638 / JCM 8422 / Vc1)
Subsystem of Path2Models BMID000000141276, a genome-scale metabolic model of Pyrococcus furiosus (strain ATCC 43587 / DSM 3638 / JCM 8422 / Vc1). It holds 1 reaction and 1 gene.
The model assigns no subsystems; reactions are grouped by the KEGG pathway of their KEGG reaction, so a group may be only a fragment of its pathway. Arrows are two-way because the pipeline did not curate directions.

1. Chloroacetic acid halidohydrolase, EC 3.8.1.10, 3.8.1.2, 3.8.1.3, 3.8.1.9
   H(+) + glycolate + Cl(-) <-> chloroacetate + H2O  (intracellular)
   Genes: PF_RS02380 [PF0463]